Pathway: Biosynthesis of various plant secondary metabolites - Roseateles sp. L2-2
KEGG pathway rog00999
Organism: Roseateles sp. L2-2 (Prokaryotes > Bacteria > Betaproteobacteria > Roseateles)
The steps and any description are KEGG's general ones. This genome's genes are matched to them by orthology.
Only part of this genome's gene assignments is listed here.
Class: Metabolism > Biosynthesis of other secondary metabolites

[Reactions]
L-Methionine => S-Adenosyl-L-methionine. Orthophosphate + Diphosphate + S-Adenosyl-L-methionine <=> ATP + L-Methionine + H2O (R00177, EC 2.5.1.6). Catalysed by S-adenosylmethionine synthetase: metK (ACQZ13_04185).
